A KEGG organism pathway
Organism: Pseudomonas aeruginosa B136-33 (Prokaryotes > Bacteria > other Gammaproteobacteria > Pseudomonas)
Genes are placed on KEGG's reference pathway by orthology. The organism may not use every step.

## Genes
  G655_14365: KU domain-containing protein [K10979]
  ligD (G655_14430): ATP-dependent DNA ligase [K01971; EC 6.5.1.1]

The pathway described above: Non-homologous end-joining - Pseudomonas aeruginosa B136-33
KEGG pathway psg03450
Class: Genetic Information Processing > Replication and repair

Nonhomologous end joining (NHEJ) eliminates DNA double-strand breaks (DSBs) by direct ligation. NHEJ involves binding of the KU heterodimer to double-stranded DNA ends, recruitment of DNA-PKcs (MRX complex in yeast), processing of ends, and recruitment of the DNA ligase IV (LIG4)-XRCC4 complex, which brings about ligation. A recent study shows that bacteria accomplish NHEJ using just two proteins (Ku and DNA ligase), whereas eukaryotes require many factors. NHEJ repairs DSBs at all stages of the cell cycle, bringing about the ligation of two DNA DSBs without the need for sequence homology, and so is error-prone.
